AGORA2 Cutibacterium acnes J165: Glycine, serine, alanine, and threonine metabolism
Organism: Cutibacterium acnes J165
17 reactions and 26 genes.

1. aspartate kinase, irreversible (ASPKi)
   L-aspartate + ATP → 4-Phospho-L-aspartate + ADP  (cytosol)
   Genes: 679195.3.1405.peg

2. aspartate-semialdehyde dehydrogenase (ASAD), EC 1.2.1.11
   L-Aspartate 4-semialdehyde + NADP+ + phosphate ⇌ 4-Phospho-L-aspartate + H+ + NADPH  (cytosol)
   Genes: 679195.3.2320_2.peg
   MetaNetX MNXR832

3. choline dehydrogenase (CHOLD), EC 1.1.1.-, 1.1.1.1
   Choline + NAD+ → betaine aldehyde + H+ + NADH  (cytosol)
   Genes: WP_002516672.1 or HMPREF9207_RS04915 or HMPREF9207_RS10705 or WP_002515577.1 or HMPREF9207_RS02435 or HMPREF9207_RS07005
   Rhea 33054; KEGG R08557; MetaNetX MNXR96697

4. homoserine dehydrogenase (NADH) (HSDx), EC 1.1.1.3
   L-homoserine + NAD+ ⇌ L-Aspartate 4-semialdehyde + H+ + NADH  (cytosol)
   Genes: 679195.3.1958.peg
   MetaNetX MNXR3044

5. homoserine dehydrogenase (NADPH) (HSDy), EC 1.1.1.3
   L-homoserine + NADP+ ⇌ L-Aspartate 4-semialdehyde + H+ + NADPH  (cytosol)
   Genes: 679195.3.1958.peg
   MetaNetX MNXR3045

6. homoserine kinase (HSK), EC 2.7.1.39
   ATP + L-homoserine → ADP + H+ + O-phosphonato-L-homoserine(2-)  (cytosol)
   Genes: 679195.3.1956_6.peg
   Rhea 13988; KEGG R01771; MetaNetX MNXR100737

7. Threonine Synthase (THRS), EC 4.2.3.1
   H2O + O-phosphonato-L-homoserine(2-) → phosphate + L-threonine  (cytosol)
   Genes: 679195.3.1957.peg
   KEGG R01466; MetaNetX MNXR104846

8. L-threonine dehydrogenase (THRD), EC 1.1.1.103
   NAD+ + L-threonine → L-2-amino-3-oxobutanoic acid + H+ + NADH  (cytosol)
   Genes: 679195.3.88.peg
   MetaNetX MNXR69968

9. glycine C-acetyltransferase (GLYAT), EC 2.3.1.29
   Acetyl-CoA + Glycine ⇌ L-2-amino-3-oxobutanoic acid + CoA  (cytosol)
   Genes: 679195.3.89_4.peg
   MetaNetX MNXR69171

10. O-carbamoyl-L-serine ammonia-lyase (decarboxylating; pyruvate-forming) (OCSERAL)
   H2O + H+ + O-Carbamoyl-L-serine ⇌ CO2 + 2 Ammonium + Pyruvate  (cytosol)
   Genes: WP_009640196.1

11. 3-Phospho-D-glycerateNAD+ 2-oxidoreductase (PGCDr), EC 1.1.1.95
   3-Phospho-D-glycerate + NAD+ ⇌ 3-phosphonatooxypyruvate(3-) + H+ + NADH  (cytosol)
   Genes: 679195.3.1578.peg or 679195.3.1973.peg
   MetaNetX MNXR4184

12. Phosphoserine Transaminase (PSERT), EC 2.6.1.52
   3-phosphonatooxypyruvate(3-) + L-glutamate → 2-Oxoglutarate + O-Phospho-L-serine  (cytosol)
   Genes: 679195.3.1785_2.peg
   Rhea 14332; KEGG R04173; MetaNetX MNXR103225

13. Phosphoserine Phosphatase (L-Serine) (PSP_L), EC 3.1.3.3
   H2O + O-Phospho-L-serine → phosphate + L-serine  (cytosol)
   Genes: 679195.3.1314_4.peg
   Rhea 21211; KEGG R00582; MetaNetX MNXR103260

14. Glycine Hydroxymethyltransferase, Reversible (GHMT2r), EC 2.1.2.1
   L-serine + 5,6,7,8-Tetrahydrofolate ⇌ Glycine + H2O + 5,10-Methylenetetrahydrofolate  (cytosol)
   Genes: 679195.3.2371.peg
   Rhea 15484; KEGG R00945; MetaNetX MNXR100142

15. glycine-cleavage complex (GCCa), EC 1.4.4.2
   Glycine + H+ + Lipoylprotein → S-Aminomethyldihydrolipoylprotein + CO2  (cytosol)
   Genes: HMPREF9207_RS09380
   MetaNetX MNXR55549

16. glycine cleavage complex (GCCb), EC 2.1.2.10
   S-Aminomethyldihydrolipoylprotein + 5,6,7,8-Tetrahydrofolate → Dihydrolipolprotein + 5,10-Methylenetetrahydrofolate + Ammonium  (cytosol)
   Genes: ((HMPREF9207_RS10655 or HMPREF9207_RS09375) and HMPREF9207_RS09370) or (HMPREF9207_RS06245 or WP_002515979.1)
   MetaNetX MNXR82977

17. glycine-cleavage complex (GCCc), EC 1.8.1.4
   Dihydrolipolprotein + NAD+ → H+ + Lipoylprotein + NADH  (cytosol)
   Genes: HMPREF9207_RS03295 or ((HMPREF9207_RS09375 or HMPREF9207_RS10655) and HMPREF9207_RS09380) or (unknown gene and (HMPREF9207_RS09375 or HMPREF9207_RS10655) and unknown gene)
   MetaNetX MNXR2572